Pathway: Biosynthesis of cofactors - Mycobacterium tuberculosis CTRI-2 (part 1 of 2)
KEGG pathway mto01240
Organism: Mycobacterium tuberculosis CTRI-2 (Prokaryotes > Bacteria > Actinomycetota > Mycobacterium)
The steps and any description are KEGG's general ones. This genome's genes are matched to them by orthology.
Class: Pathway map

Cobalamin biosynthesis, cobyrinate a,c-diamide => cobalamin (module M00122, complete in this genome):
1. Cob(II)yrinate a,c diamide => Adenosyl cobyrinate a,c diamide. 2 ATP + 2 Cob(II)yrinate a,c diamide + [Reduced NADPH---hemoprotein reductase] <=> 2 Triphosphate + 2 Adenosyl cobyrinate a,c diamide + [Oxidized NADPH---hemoprotein reductase] (R12184, EC 2.5.1.17). Catalysed by cob(I)alamin adenosyltransferase: MTCTRI2_1347; cob(I)alamin adenosyltransferase: cobO (MTCTRI2_2906).
2. Adenosyl cobyrinate a,c diamide => Adenosyl cobyrinate hexaamide. Adenosyl cobyrinate a,c diamide + 4 L-Glutamine + 4 ATP + 4 H2O <=> Adenosyl cobyrinate hexaamide + 4 L-Glutamate + 4 Orthophosphate + 4 ADP (R05225, EC 6.3.5.10). Catalysed by adenosylcobyric acid synthase: cobQ1 (MTCTRI2_0260).
3. Adenosyl cobyrinate hexaamide => Adenosyl cobinamide. ATP + Adenosyl cobyrinate hexaamide + (R)-1-Aminopropan-2-ol <=> ADP + Orthophosphate + Adenosyl cobinamide (R07302, EC 6.3.1.10). Catalysed by adenosylcobinamide-phosphate synthase: cobD (MTCTRI2_2271).
4. Adenosyl cobinamide => Adenosyl cobinamide phosphate. Adenosyl cobinamide + ATP <=> Adenosyl cobinamide phosphate + ADP (R05221, EC 2.7.1.156). Catalysed by adenosylcobinamide kinase / adenosylcobinamide-phosphate guanylyltransferase: cobU (MTCTRI2_0259). Alternatively: Adenosyl cobinamide + GTP <=> Adenosyl cobinamide phosphate + GDP (R06558, EC 2.7.1.156). Catalysed by adenosylcobinamide kinase / adenosylcobinamide-phosphate guanylyltransferase: cobU.
Alternative to steps 3-4: Adenosyl cobyrinate hexaamide => Adenosyl cobinamide phosphate. Adenosyl cobyrinate hexaamide + D-1-Aminopropan-2-ol O-phosphate + ATP <=> Adenosyl cobinamide phosphate + ADP + Orthophosphate (R06529, EC 6.3.1.10). Catalysed by adenosylcobinamide-phosphate synthase: cobD.
5. Adenosyl cobinamide phosphate => Adenosine-GDP-cobinamide. Adenosyl cobinamide phosphate + GTP <=> Adenosine-GDP-cobinamide + Diphosphate (R05222, EC 2.7.7.62). Catalysed by adenosylcobinamide kinase / adenosylcobinamide-phosphate guanylyltransferase: cobU.
6. New starting compound: Dimethylbenzimidazole => N1-(5-Phospho-alpha-D-ribosyl)-5,6-dimethylbenzimidazole. Nicotinate D-ribonucleotide + Dimethylbenzimidazole <=> Nicotinate + N1-(5-Phospho-alpha-D-ribosyl)-5,6-dimethylbenzimidazole + H+ (R04148, EC 2.4.2.21). Catalysed by nicotinate-nucleotide--dimethylbenzimidazole phosphoribosyltransferase: cobT (MTCTRI2_2242).
7. N1-(5-Phospho-alpha-D-ribosyl)-5,6-dimethylbenzimidazole => alpha-Ribazole. N1-(5-Phospho-alpha-D-ribosyl)-5,6-dimethylbenzimidazole + H2O <=> alpha-Ribazole + Orthophosphate (R04594, EC 3.1.3.73). Catalysed by ribonuclease H / adenosylcobalamin/alpha-ribazole phosphatase: MTCTRI2_2264.
8. Adenosine-GDP-cobinamide + alpha-Ribazole => Cobamide coenzyme. Cobamide coenzyme + GMP <=> Adenosine-GDP-cobinamide + alpha-Ribazole (R05223, EC 2.7.8.26). Catalysed by adenosylcobinamide-GDP ribazoletransferase: cobS (MTCTRI2_2243).

Heme biosynthesis, bacteria, glutamyl-tRNA => coproporphyrin III => heme (module M00926, complete in this genome):
1. L-Glutamyl-tRNA(Glu) => (S)-4-Amino-5-oxopentanoate. L-Glutamyl-tRNA(Glu) + NADPH + H+ <=> (S)-4-Amino-5-oxopentanoate + tRNA(Glu) + NADP+ (R04109, EC 1.2.1.70). Catalysed by glutamyl-tRNA reductase: hemA (MTCTRI2_0517).
2. (S)-4-Amino-5-oxopentanoate => 5-Aminolevulinate. 5-Aminolevulinate <=> (S)-4-Amino-5-oxopentanoate (R02272, EC 5.4.3.8). Catalysed by glutamate-1-semialdehyde 2,1-aminomutase: hemL (MTCTRI2_0532).
3. 5-Aminolevulinate => Porphobilinogen. 2 5-Aminolevulinate <=> Porphobilinogen + 2 H2O (R00036, EC 4.2.1.24). Catalysed by porphobilinogen synthase: hemB (MTCTRI2_0520).
4. Porphobilinogen => Hydroxymethylbilane. 4 Porphobilinogen + H2O <=> Hydroxymethylbilane + 4 Ammonia (R00084, EC 2.5.1.61). Catalysed by hydroxymethylbilane synthase: hemC (MTCTRI2_0518).
5. Hydroxymethylbilane => Uroporphyrinogen III. Hydroxymethylbilane <=> Uroporphyrinogen III + H2O (R03165, EC 4.2.1.75). Catalysed by uroporphyrinogen-III synthase: MTCTRI2_0265; uroporphyrinogen III methyltransferase / synthase: hemD (MTCTRI2_0519).
6. Uroporphyrinogen III => Coproporphyrinogen III. Uroporphyrinogen III <=> Coproporphyrinogen III + 4 CO2 (R03197, EC 4.1.1.37). Catalysed by uroporphyrinogen decarboxylase: hemE (MTCTRI2_2730).
7. Coproporphyrinogen III => Coproporphyrin III. Coproporphyrinogen III + 3 Oxygen <=> Coproporphyrin III + 3 Hydrogen peroxide (R04178, EC 1.3.3.15). Catalysed by protoporphyrinogen/coproporphyrinogen III oxidase: hemY (MTCTRI2_2729).
8. Coproporphyrin III => Fe-coproporphyrin III. Fe-coproporphyrin III + 2 H+ <=> Coproporphyrin III + Fe2+ (R11329, EC 4.99.1.9). Catalysed by protoporphyrin/coproporphyrin ferrochelatase: hemH (MTCTRI2_1523).
9. Fe-coproporphyrin III => Heme. Fe-coproporphyrin III + 2 Hydrogen peroxide <=> Heme + 2 CO2 + 4 H2O (R11522, EC 1.3.98.5). Catalysed by hydrogen peroxide-dependent heme synthase: MTCTRI2_2728.

Siroheme biosynthesis, glutamyl-tRNA => siroheme (module M00846, complete in this genome):
1. L-Glutamyl-tRNA(Glu) => (S)-4-Amino-5-oxopentanoate. Reaction R04109 (hemA), as in step 1 of module M00926.
2. (S)-4-Amino-5-oxopentanoate => 5-Aminolevulinate. Reaction R02272 (hemL), as in step 2 of module M00926.
3. 5-Aminolevulinate => Porphobilinogen. Reaction R00036 (hemB), as in step 3 of module M00926.
4. Porphobilinogen => Hydroxymethylbilane. Reaction R00084 (hemC), as in step 4 of module M00926.
5. Hydroxymethylbilane => Uroporphyrinogen III. Reaction R03165 (MTCTRI2_0265, hemD), as in step 5 of module M00926.
6. Uroporphyrinogen III => Precorrin 2. 2 S-Adenosyl-L-methionine + Uroporphyrinogen III <=> 2 S-Adenosyl-L-homocysteine + Precorrin 2 (R03194, EC 2.1.1.107). Catalysed by uroporphyrin-III C-methyltransferase / precorrin-2 dehydrogenase / sirohydrochlorin ferrochelatase: cysG (MTCTRI2_2904); uroporphyrinogen III methyltransferase / synthase: hemD.
7. Precorrin 2 => Sirohydrochlorin. Precorrin 2 + NAD+ <=> Sirohydrochlorin + NADH + H+ (R03947, EC 1.3.1.76). Catalysed by uroporphyrin-III C-methyltransferase / precorrin-2 dehydrogenase / sirohydrochlorin ferrochelatase: cysG.
8. Sirohydrochlorin => Siroheme. Siroheme + 2 H+ <=> Fe2+ + Sirohydrochlorin (R02864, EC 4.99.1.4). Catalysed by uroporphyrin-III C-methyltransferase / precorrin-2 dehydrogenase / sirohydrochlorin ferrochelatase: cysG.

Pyrimidine ribonucleotide biosynthesis, UMP => UDP/UTP,CDP/CTP (module M00052, complete in this genome):
1. UMP <=> UDP. ATP + UMP <=> ADP + UDP (R00158, EC 2.7.4.22). Catalysed by uridylate kinase: pyrH (MTCTRI2_2939).
2. UDP <=> UTP. ATP + UDP <=> ADP + UTP (R00156, EC 2.7.4.6). Catalysed by nucleoside-diphosphate kinase: ndk (MTCTRI2_2490).
3. UTP => CTP. ATP + UTP + Ammonia <=> ADP + Orthophosphate + CTP (R00571, EC 6.3.4.2). Catalysed by CTP synthase: pyrG (MTCTRI2_1728). Alternatively: ATP + UTP + L-Glutamine + H2O <=> ADP + Orthophosphate + CTP + L-Glutamate (R00573, EC 6.3.4.2). Catalysed by CTP synthase: pyrG.
4. CTP <=> CDP. ATP + CDP <=> ADP + CTP (R00570, EC 2.7.4.6). Catalysed by nucleoside-diphosphate kinase: ndk.

NAD biosynthesis, aspartate => quinolinate => NAD (module M00115, complete in this genome):
1. L-Aspartate => Iminoaspartate. L-Aspartate + Oxygen <=> Iminoaspartate + Hydrogen peroxide (R00481, EC 1.4.3.16). Catalysed by L-aspartate oxidase: nadB (MTCTRI2_1622).
2. Iminoaspartate => Quinolinate. Quinolinate + 2 H2O + Orthophosphate <=> Iminoaspartate + Glycerone phosphate (R04292, EC 2.5.1.72). Catalysed by quinolinate synthase: nadA (MTCTRI2_1621).
3. Quinolinate => Nicotinate D-ribonucleotide. Nicotinate D-ribonucleotide + Diphosphate + CO2 <=> Quinolinate + 5-Phospho-alpha-D-ribose 1-diphosphate (R03348, EC 2.4.2.19). Catalysed by nicotinate-nucleotide pyrophosphorylase (carboxylating): nadC (MTCTRI2_1623).
4. Nicotinate D-ribonucleotide => Deamino-NAD+. ATP + Nicotinate D-ribonucleotide <=> Diphosphate + Deamino-NAD+ (R03005, EC 2.7.7.18). Catalysed by nicotinate-nucleotide adenylyltransferase: nadD (MTCTRI2_2465).
5. Deamino-NAD+ => NAD+. ATP + Deamino-NAD+ + L-Glutamine + H2O <=> AMP + Diphosphate + NAD+ + L-Glutamate (R00257, EC 6.3.5.1). Catalysed by NAD+ synthase (glutamine-hydrolysing): nadE (MTCTRI2_2482).

Pantothenate biosynthesis, valine/L-aspartate => pantothenate (module M00119, complete in this genome):
1. L-Valine <=> 3-Methyl-2-oxobutanoic acid. L-Valine + 2-Oxoglutarate <=> 3-Methyl-2-oxobutanoic acid + L-Glutamate (R01214, EC 2.6.1.42). Catalysed by branched-chain amino acid aminotransferase: ilvE (MTCTRI2_2245).
2. 3-Methyl-2-oxobutanoic acid => 2-Dehydropantoate. 5,10-Methylenetetrahydrofolate + 3-Methyl-2-oxobutanoic acid + H2O <=> Tetrahydrofolate + 2-Dehydropantoate (R01226, EC 2.1.2.11). Catalysed by 3-methyl-2-oxobutanoate hydroxymethyltransferase: panB (MTCTRI2_2261).
3. 2-Dehydropantoate => (R)-Pantoate. (R)-Pantoate + NADP+ <=> 2-Dehydropantoate + NADPH + H+ (R02472, EC 1.1.1.169). Catalysed by 2-dehydropantoate 2-reductase: MTCTRI2_2621.
4. New starting compound: L-Aspartate => beta-Alanine. L-Aspartate <=> beta-Alanine + CO2 (R00489, EC 4.1.1.11). Catalysed by aspartate 1-decarboxylase: panD (MTCTRI2_3666).
5. (R)-Pantoate + beta-Alanine => Pantothenate. ATP + (R)-Pantoate + beta-Alanine <=> AMP + Diphosphate + Pantothenate (R02473, EC 6.3.2.1). Catalysed by pantoate--beta-alanine ligase: panC (MTCTRI2_3667).

Coenzyme A biosynthesis, pantothenate => CoA (module M00120, complete in this genome):
1. Pantothenate => D-4'-Phosphopantothenate. ATP + Pantothenate <=> ADP + D-4'-Phosphopantothenate (R03018, EC 2.7.1.33). Catalysed by type I pantothenate kinase: coaA (MTCTRI2_1122); type III pantothenate kinase: MTCTRI2_3665.
2. D-4'-Phosphopantothenate => (R)-4'-Phosphopantothenoyl-L-cysteine. CTP + D-4'-Phosphopantothenate + L-Cysteine <=> CMP + Diphosphate + (R)-4'-Phosphopantothenoyl-L-cysteine (R04231, EC 6.3.2.5). Catalysed by phosphopantothenoylcysteine decarboxylase / phosphopantothenate---cysteine ligase: dfp (MTCTRI2_1428).
3. (R)-4'-Phosphopantothenoyl-L-cysteine => Pantetheine 4'-phosphate. (R)-4'-Phosphopantothenoyl-L-cysteine <=> Pantetheine 4'-phosphate + CO2 (R03269, EC 4.1.1.36). Catalysed by phosphopantothenoylcysteine decarboxylase / phosphopantothenate---cysteine ligase: dfp.
4. Pantetheine 4'-phosphate => Dephospho-CoA. ATP + Pantetheine 4'-phosphate <=> Diphosphate + Dephospho-CoA (R03035, EC 2.7.7.3). Catalysed by pantetheine-phosphate adenylyltransferase: coaD (MTCTRI2_3023).
5. Dephospho-CoA => CoA. ATP + Dephospho-CoA <=> ADP + CoA (R00130, EC 2.7.1.24). Catalysed by dephospho-CoA kinase: coaE (MTCTRI2_1659).

Biotin biosynthesis, pimeloyl-ACP/CoA => biotin (module M00123, complete in this genome):
1. Pimeloyl-[acyl-carrier protein] => 8-Amino-7-oxononanoate. Pimeloyl-[acyl-carrier protein] + L-Alanine <=> 8-Amino-7-oxononanoate + Acyl-carrier protein + CO2 (R10124, EC 2.3.1.47). Catalysed by 8-amino-7-oxononanoate synthase: MTCTRI2_0034, bioF1 (MTCTRI2_1611).
2. New starting compound: Pimeloyl-CoA => 8-Amino-7-oxononanoate. Pimeloyl-CoA + L-Alanine <=> 8-Amino-7-oxononanoate + CoA + CO2 (R03210, EC 2.3.1.47). Catalysed by 8-amino-7-oxononanoate synthase: MTCTRI2_0034, bioF1.
3. 8-Amino-7-oxononanoate => 7,8-Diaminononanoate. S-Adenosyl-L-methionine + 8-Amino-7-oxononanoate <=> S-Adenosyl-4-methylthio-2-oxobutanoate + 7,8-Diaminononanoate (R03231, EC 2.6.1.62). Catalysed by adenosylmethionine---8-amino-7-oxononanoate aminotransferase: bioA (MTCTRI2_1610).
4. 7,8-Diaminononanoate => Dethiobiotin. ATP + 7,8-Diaminononanoate + CO2 <=> ADP + Orthophosphate + Dethiobiotin (R03182, EC 6.3.3.3). Catalysed by dethiobiotin synthetase: bioD (MTCTRI2_1612).
5. Dethiobiotin => Biotin. Dethiobiotin + Sulfur donor + 2 S-Adenosyl-L-methionine + 2 e- + 2 H+ <=> Biotin + 2 L-Methionine + 2 5'-Deoxyadenosine (R01078, EC 2.8.1.6). Catalysed by biotin synthase: bioB (MTCTRI2_1616).

Adenine ribonucleotide biosynthesis, IMP => ADP,ATP (module M00049, complete in this genome):
1. IMP => N6-(1,2-Dicarboxyethyl)-AMP. GTP + IMP + L-Aspartate <=> GDP + Orthophosphate + N6-(1,2-Dicarboxyethyl)-AMP (R01135, EC 6.3.4.4). Catalysed by adenylosuccinate synthase: purA (MTCTRI2_0364).
2. N6-(1,2-Dicarboxyethyl)-AMP => AMP. N6-(1,2-Dicarboxyethyl)-AMP <=> Fumarate + AMP (R01083, EC 4.3.2.2). Catalysed by adenylosuccinate lyase: purB (MTCTRI2_0796).
3. AMP => ADP. ATP + AMP <=> 2 ADP (R00127, EC 2.7.4.3). Catalysed by adenylate kinase: adk (MTCTRI2_0749).
4. ADP => ATP. ATP + NDP <=> ADP + Nucleoside triphosphate (R00331, EC 2.7.4.6). Catalysed by nucleoside-diphosphate kinase: ndk.

Lipoic acid biosynthesis, plants and bacteria, octanoyl-ACP => dihydrolipoyl-E2/H (module M00881, complete in this genome):
1. Octanoyl-[acp] => [Lipoyl-carrier protein E2]-N6-octanoyl-L-lysine. Octanoyl-[acp] + Lipoyl-carrier protein E2 <=> [Lipoyl-carrier protein E2]-N6-octanoyl-L-lysine + Acyl-carrier protein (R12427, EC 2.3.1.181). Catalysed by lipoyl(octanoyl) transferase: lipB (MTCTRI2_2252).
2. [Lipoyl-carrier protein E2]-N6-octanoyl-L-lysine => Enzyme N6-(dihydrolipoyl)lysine. [Lipoyl-carrier protein E2]-N6-octanoyl-L-lysine + [Fe-S] cluster scaffold protein carrying a [4Fe-4S]2+ cluster + 2 S-Adenosyl-L-methionine + 2 Reduced [2Fe-2S] ferredoxin + 8 H+ <=> Enzyme N6-(dihydrolipoyl)lysine + [Fe-S] cluster scaffold protein + 2 Hydrogen sulfide + 4 Fe2+ + 2 L-Methionine + 2 5'-Deoxyadenosine + 2 Oxidized [2Fe-2S] ferredoxin (R12423, EC 2.8.1.8). Catalysed by lipoyl synthase: lipA (MTCTRI2_2253).
3. From the substrate of step 1: Octanoyl-[acp] => [Glycine cleavage system H]-N6-octanoyl-L-lysine. Octanoyl-[acp] + Glycine cleavage system H <=> [Glycine cleavage system H]-N6-octanoyl-L-lysine + Acyl-carrier protein (R12428, EC 2.3.1.181). Catalysed by lipoyl(octanoyl) transferase: lipB.
4. [Glycine cleavage system H]-N6-octanoyl-L-lysine => Dihydrolipoylprotein. [Glycine cleavage system H]-N6-octanoyl-L-lysine + [Fe-S] cluster scaffold protein carrying a [4Fe-4S]2+ cluster + 2 S-Adenosyl-L-methionine + 2 Reduced [2Fe-2S] ferredoxin + 8 H+ <=> Dihydrolipoylprotein + [Fe-S] cluster scaffold protein + 2 Hydrogen sulfide + 4 Fe2+ + 2 L-Methionine + 2 5'-Deoxyadenosine + 2 Oxidized [2Fe-2S] ferredoxin (R12424, EC 2.8.1.8). Catalysed by lipoyl synthase: lipA.

Cobalamin biosynthesis, aerobic, uroporphyrinogen III => precorrin 2 => cobyrinate a,c-diamide (module M00925, partly present):
1. Uroporphyrinogen III => Precorrin 2. Reaction R03194 (cysG, hemD), as in step 6 of module M00846.
2. Precorrin 2 => Precorrin 3A. S-Adenosyl-L-methionine + Precorrin 2 <=> S-Adenosyl-L-homocysteine + Precorrin 3A + H+ (R03948, EC 2.1.1.130). Catalysed by precorrin-2 C20-methyltransferase / precorrin-3B C17-methyltransferase: cobI (MTCTRI2_2104).
3. Precorrin 3A => Precorrin 3B. Precorrin 3A + Oxygen + NADH + H+ <=> Precorrin 3B + NAD+ + H2O (R05217, EC 1.14.13.83). Catalysed by precorrin-3B synthase: cobG (MTCTRI2_2102).
4. Precorrin 3B => Precorrin 4. S-Adenosyl-L-methionine + Precorrin 3B <=> S-Adenosyl-L-homocysteine + Precorrin 4 (R05180, EC 2.1.1.131). Catalysed by precorrin-2 C20-methyltransferase / precorrin-3B C17-methyltransferase: cobI.
5. Precorrin 4 => Precorrin 5. S-Adenosyl-L-methionine + Precorrin 4 <=> S-Adenosyl-L-homocysteine + Precorrin 5 (R05181, EC 2.1.1.133). Catalysed by precorrin-4/cobalt-precorrin-4 C11-methyltransferase: cobM (MTCTRI2_2109).
6. Precorrin 5 => Precorrin 6X. Reaction R05219. No gene is listed for this step.
7. Precorrin 6X => Precorrin 6Y. Precorrin 6Y + NADP+ <=> Precorrin 6X + NADPH + H+ (R05150, EC 1.3.1.54). Catalysed by precorrin-6A/cobalt-precorrin-6A reductase: cobK (MTCTRI2_2108).
8. Precorrin 6Y => Precorrin 8X. 2 S-Adenosyl-L-methionine + Precorrin 6Y <=> 2 S-Adenosyl-L-homocysteine + Precorrin 8X + CO2 (R05149, EC 2.1.1.132). Catalysed by precorrin-6B C5,15-methyltransferase / cobalt-precorrin-6B C5,C15-methyltransferase: cobL (MTCTRI2_2110).
9. Precorrin 8X <=> Hydrogenobyrinate (R05177, EC 5.4.99.61). Catalysed by precorrin-8X/cobalt-precorrin-8 methylmutase: cobH (MTCTRI2_2103).
10. Hydrogenobyrinate => Hydrogenobyrinate a,c diamide. Hydrogenobyrinate + 2 L-Glutamine + 2 ATP + 2 H2O <=> Hydrogenobyrinate a,c diamide + 2 Orthophosphate + 2 L-Glutamate + 2 ADP (R05224, EC 6.3.5.9). Catalysed by cobyrinic acid a,c-diamide synthase: cobB (MTCTRI2_2905).
11. Hydrogenobyrinate a,c diamide => Cob(II)yrinate a,c diamide. Hydrogenobyrinate a,c diamide + Cobalt ion + ATP + H2O <=> Cob(II)yrinate a,c diamide + Orthophosphate + ADP + H+ (R05227, EC 6.6.1.2). Catalysed by cobaltochelatase CobN: cobN (MTCTRI2_2100).

Heme biosynthesis, plants and bacteria, glutamate => heme (module M00121, partly present):
1. L-Glutamate => L-Glutamyl-tRNA(Glu). tRNA(Glu) + L-Glutamate + ATP <=> L-Glutamyl-tRNA(Glu) + Diphosphate + AMP (R05578, EC 6.1.1.17). Catalysed by glutamyl-tRNA synthetase: gltX (MTCTRI2_3053).
2. L-Glutamyl-tRNA(Glu) => (S)-4-Amino-5-oxopentanoate. Reaction R04109 (hemA), as in step 1 of module M00926.
3. (S)-4-Amino-5-oxopentanoate => 5-Aminolevulinate. Reaction R02272 (hemL), as in step 2 of module M00926.
4. 5-Aminolevulinate => Porphobilinogen. Reaction R00036 (hemB), as in step 3 of module M00926.
5. Porphobilinogen => Hydroxymethylbilane. Reaction R00084 (hemC), as in step 4 of module M00926.
6. Hydroxymethylbilane => Uroporphyrinogen III. Reaction R03165 (MTCTRI2_0265, hemD), as in step 5 of module M00926.
7. Uroporphyrinogen III => Coproporphyrinogen III. Reaction R03197 (hemE), as in step 6 of module M00926.
8. Coproporphyrinogen III => Protoporphyrinogen IX. Reaction R03220 or R06895. No gene is listed for this step.
9. Protoporphyrinogen IX => Protoporphyrin. Protoporphyrinogen IX + 3 Oxygen <=> Protoporphyrin + 3 Hydrogen peroxide (R03222, EC 1.3.3.4). Catalysed by protoporphyrinogen/coproporphyrinogen III oxidase: hemY.
10. Protoporphyrin => Heme. Protoporphyrin + Fe2+ <=> Heme + 2 H+ (R00310, EC 4.98.1.1). Catalysed by protoporphyrin/coproporphyrin ferrochelatase: hemH.

Riboflavin biosynthesis, plants and bacteria, GTP => riboflavin/FMN/FAD (module M00125, partly present):
1. GTP => 2,5-Diamino-6-(5-phospho-D-ribosylamino)pyrimidin-4(3H)-one. GTP + 4 H2O <=> Formate + 2,5-Diamino-6-(5-phospho-D-ribosylamino)pyrimidin-4(3H)-one + 2 Orthophosphate (R00425, EC 3.5.4.25). Catalysed by 3,4-dihydroxy 2-butanone 4-phosphate synthase / GTP cyclohydrolase II: ribA2 (MTCTRI2_1452), ribA1 (MTCTRI2_1973).
2. 2,5-Diamino-6-(5-phospho-D-ribosylamino)pyrimidin-4(3H)-one => 5-Amino-6-(5'-phosphoribosylamino)uracil. 2,5-Diamino-6-(5-phospho-D-ribosylamino)pyrimidin-4(3H)-one + H2O <=> 5-Amino-6-(5'-phosphoribosylamino)uracil + Ammonia (R03459, EC 3.5.4.26). Catalysed by diaminohydroxyphosphoribosylaminopyrimidine deaminase / 5-amino-6-(5-phosphoribosylamino)uracil reductase: ribG (MTCTRI2_1446).
3. 5-Amino-6-(5'-phosphoribosylamino)uracil => 5-Amino-6-(5'-phospho-D-ribitylamino)uracil. 5-Amino-6-(5'-phospho-D-ribitylamino)uracil + NADP+ <=> 5-Amino-6-(5'-phosphoribosylamino)uracil + NADPH + H+ (R03458, EC 1.1.1.193). Catalysed by diaminohydroxyphosphoribosylaminopyrimidine deaminase / 5-amino-6-(5-phosphoribosylamino)uracil reductase: ribG.
4. 5-Amino-6-(5'-phospho-D-ribitylamino)uracil => 5-Amino-6-(1-D-ribitylamino)uracil. Reaction R07280. No gene is listed for this step.
5. New starting compound: D-Ribulose 5-phosphate => L-3,4-Dihydroxybutan-2-one 4-phosphate. D-Ribulose 5-phosphate <=> L-3,4-Dihydroxybutan-2-one 4-phosphate + Formate (R07281, EC 4.1.99.12). Catalysed by 3,4-dihydroxy 2-butanone 4-phosphate synthase / GTP cyclohydrolase II: ribA2, ribA1.
6. 5-Amino-6-(1-D-ribitylamino)uracil + L-3,4-Dihydroxybutan-2-one 4-phosphate => 6,7-Dimethyl-8-(D-ribityl)lumazine. 5-Amino-6-(1-D-ribitylamino)uracil + L-3,4-Dihydroxybutan-2-one 4-phosphate <=> 6,7-Dimethyl-8-(D-ribityl)lumazine + 2 H2O + Orthophosphate (R04457, EC 2.5.1.78). Catalysed by 6,7-dimethyl-8-ribityllumazine synthase: ribH (MTCTRI2_1453).
7. 6,7-Dimethyl-8-(D-ribityl)lumazine => Riboflavin. 2 6,7-Dimethyl-8-(D-ribityl)lumazine <=> Riboflavin + 5-Amino-6-(1-D-ribitylamino)uracil (R00066, EC 2.5.1.9). Catalysed by riboflavin synthase: ribC (MTCTRI2_1449).
8. Riboflavin => FMN. ATP + Riboflavin <=> ADP + FMN (R00549, EC 2.7.1.26). Catalysed by riboflavin kinase / FMN adenylyltransferase: ribF (MTCTRI2_2839).
9. FMN => FAD. ATP + FMN <=> Diphosphate + FAD (R00161, EC 2.7.7.2). Catalysed by riboflavin kinase / FMN adenylyltransferase: ribF.

Menaquinone biosynthesis, chorismate (+ polyprenyl-PP) => menaquinol (module M00116, partly present):
1. Chorismate <=> Isochorismate. Reaction R01717. No gene is listed for this step.
2. Isochorismate => 2-Succinyl-5-enolpyruvyl-6-hydroxy-3-cyclohexene-1-carboxylate. Isochorismate + 2-Oxoglutarate <=> 2-Succinyl-5-enolpyruvyl-6-hydroxy-3-cyclohexene-1-carboxylate + CO2 (R08165, EC 2.2.1.9). Catalysed by 2-succinyl-5-enolpyruvyl-6-hydroxy-3-cyclohexene-1-carboxylate synthase: menD (MTCTRI2_0563).
3. 2-Succinyl-5-enolpyruvyl-6-hydroxy-3-cyclohexene-1-carboxylate => (1R,6R)-6-Hydroxy-2-succinylcyclohexa-2,4-diene-1-carboxylate. Reaction R08166. No gene is listed for this step.
